A KEGG organism pathway
Organism: Sphingopyxis sp. MG (Prokaryotes > Bacteria > Alphaproteobacteria > Sphingopyxis)
Projected from a reference pathway through KEGG orthologs, so not all of it need apply to this organism.

Reactions
* D-Glucose 1-phosphate => UDP-glucose. UTP + D-Glucose 1-phosphate <=> Diphosphate + UDP-glucose (R00289, EC 2.7.7.9). Catalysed by UTP--glucose-1-phosphate uridylyltransferase: galU (C3E99_00905), galU (C3E99_17345).
* D-Glucose 1-phosphate <=> D-Glucose 6-phosphate (R08639, EC 5.4.2.2). Catalysed by phosphoglucomutase: C3E99_17495.
* D-Glucose => D-Glucose 6-phosphate. ATP + D-Glucose <=> ADP + D-Glucose 6-phosphate (R00299, EC 2.7.1.2). Catalysed by glucokinase: C3E99_09585.
* D-Glucose 6-phosphate <=> D-Fructose 6-phosphate (R00771, EC 5.3.1.9). Catalysed by glucose-6-phosphate isomerase: C3E99_09055.
* Cellobiose => D-Glucose. Cellobiose + H2O <=> 2 D-Glucose (R00306, EC 3.2.1.21). Catalysed by beta-glucosidase: C3E99_04510; beta-glucosidase: C3E99_16470.
* Cellodextrin => Cellobiose + D-Glucose. Cellodextrin + (n-2) H2O <=> (n-2) D-Glucose + Cellobiose (R02887, EC 3.2.1.21). Catalysed by beta-glucosidase: C3E99_04510; beta-glucosidase: C3E99_16470.
* beta-D-Glucoside => D-Glucose. beta-D-Glucoside + H2O <=> D-Glucose + ROH (R03527, EC 3.2.1.21). Catalysed by beta-glucosidase: C3E99_04510; beta-glucosidase: C3E99_16470.

This pathway is Starch and sucrose metabolism - Sphingopyxis sp. MG.
KEGG pathway spho00500
Class: Metabolism > Carbohydrate metabolism
